2702.153 (emmamglass/bacterialvaginosis_interactions): Alanine, aspartate and glutamate metabolism
Organism: Gardnerella vaginalis
8 reactions and 11 genes.
The model file names no subsystems; reactions are grouped by the subsystem or pathway that their identifiers have in BiGG, VMH, KEGG or MetaCyc, so a group may be only a fragment of its pathway.
Identifiers like gva:HMPREF0424_1311 are KEGG genes, often of other species, which seem to stand in for this genome's matching genes.

reaction | equation | compartment | EC | gene rule | PMID
rxn38029_c: ALT | 2-Oxoglutarate + L-Alanine <=> Pyruvate + L-Glutamate | cytosol | 2.6.1.2 | gva:HMPREF0424_1311 or gvg:HMPREF0421_20798 | -
rxn30355_c: 2-oxoglutarate-glutamate aminotransferase | 2-Oxoglutarate + L-Aspartate <=> Oxaloacetate + L-Glutamate | cytosol | 2.6.1.1 | gva:HMPREF0424_1220 | -
rxn19836_c: Glutamate-Ammonia Ligase | ATP + NH3 + L-Glutamate => ADP + Phosphate + L-Glutamine + H+ | cytosol | 6.3.1.2 | gva:HMPREF0424_1140 or gva:HMPREF0424_1112 | -
rxn30680_c: GLUN | H2O + L-Glutamine => NH3 + L-Glutamate | cytosol | 3.5.1.2, 3.5.1.38, 6.3.5.4 | haxi:HAALTHF_04080n or gva:HMPREF0424_0917 or gva:HMPREF0424_0918 | -
rxn32371_c: Glucosamine--Fructose-6-Phosphate Aminotransferase (Isomerizing) | L-Glutamine + D-fructose-6-phosphate <=> L-Glutamate + D-Glucosamine phosphate | cytosol | 2.6.1.16 | gva:HMPREF0424_1065 | -
rxn30618_c: ASNN | L-Asparagine + H2O => NH3 + L-Aspartate | cytosol | 3.5.1.1, 3.5.1.38 | frc:KX01_641 | -
rxn01434_c: L-Citrulline:L-aspartate ligase (AMP-forming) | Citrulline + ATP + L-Aspartate => PPi + AMP + 2 H+ + L-Argininosuccinate | cytosol | 6.3.4.5 | - | -
rxn27716_c: 2-(Nomega-L-arginino)succinate arginine-lyase (fumarate-forming) | L-Argininosuccinate <=> L-Arginine + Fumarate | cytosol | 4.3.2.1 | cbol:CGC65_22565 | -